blankName (saracardoso/Metabolic_Models): Prostaglandin biosynthesis
Organism: Homo sapiens
61 reactions and 39 genes.

1. MAR01305, EC 1.14.99.1
   arachidonate + 2 O2 → prostaglandin G2  (endoplasmic reticulum)
   Genes: PTGS2 or PTGS1
   Evidence: PMID 4521806, 4776443 Closed in the default model.

2. MAR01307, EC 1.14.99.1
   2 H+ + prostaglandin G2 → H2O + prostaglandin H2  (endoplasmic reticulum)
   Genes: PTGS2 or PTGS1
   Evidence: PMID 4514999 Closed in the default model.

3. MAR01308, EC 5.3.99.4
   prostaglandin H2 → prostaglandin I2  (endoplasmic reticulum)
   Genes: PTGIS
   Evidence: PMID 15115769 Closed in the default model.

4. MAR01313, EC 5.3.99.5
   prostaglandin H2 → thromboxane A2  (endoplasmic reticulum)
   Genes: TBXAS1
   Evidence: PMID 7925341, 11465543 Closed in the default model.

5. MAR01315
   H2O + thromboxane A2 → thromboxane B2  (endoplasmic reticulum) Closed in the default model.

6. MAR01310
   6-oxo-prostaglandin F1alpha → H2O + prostaglandin I2  (endoplasmic reticulum)
   Evidence: PMID 10534257 Closed in the default model.

7. NAD Dependent 11-Hydroxythromboxane B2 Dehydrogenase (MAR01317)
   11-dehydro-thromboxane B2 + H+ + NADH ⇌ NAD+ + thromboxane B2  (cytosol)

8. MAR01319
   6-oxo-prostaglandin E1 + H+ + NADH ⇌ 6-oxo-prostaglandin F1alpha + NAD+  (cytosol)

9. MAR01318
   6-oxo-prostaglandin F1alpha → H2O + prostaglandin I2  (cytosol) Closed in the default model.

10. MAR01320
   6-oxo-prostaglandin F1alpha + 2 H+ + 2 NADH ⇌ H2O + 2 NAD+ + prostaglandin F1alpha  (cytosol)

11. MAR01321, EC 4.2.1.-
   H2O + prostaglandin A2 → prostaglandin E2  (cytosol)
   Genes: RPP14 or SCARF2
   Evidence: PMID 10200320, 234423 Closed in the default model.

12. MAR01324
   H2O + prostaglandin B2 ⇌ prostaglandin E2  (cytosol)
   Evidence: PMID 11447235

13. MAR01341, EC 3.1.-.-
   H2O + prostaglandin-PGE2-glyceryl ester ⇌ glycerol + H+ + prostaglandin E2  (cytosol)
   Evidence: PMID 11447235

14. MAR01342, EC 3.1.-.-
   H2O + prostaglandin-PGE2-1-glyceryl ester ⇌ glycerol + H+ + prostaglandin E2  (cytosol)
   Evidence: PMID 11447235

15. MAR01343, EC 3.1.-.-
   H2O + prostaglandin-PGE2-3-glyceryl ester ⇌ glycerol + H+ + prostaglandin E2  (cytosol)
   Evidence: PMID 11447235

16. MAR01322, EC 5.3.-.-
   prostaglandin A2 → prostaglandin C2  (cytosol)
   Evidence: PMID 234423 Closed in the default model.

17. MAR01323, EC 5.3.3.9
   prostaglandin B2 → prostaglandin C2  (cytosol)
   Evidence: PMID 234423 Closed in the default model.

18. MAR01328
   15-keto-prostaglandin F2alpha + H+ + NADH ⇌ NAD+ + prostaglandin F2alpha  (cytosol)

19. MAR01325, EC 1.1.1.188
   NAD+ + prostaglandin F2alpha → H+ + NADH + prostaglandin H2  (cytosol)
   Genes: AKR1C3 Closed in the default model.

20. MAR01312, EC 5.3.99.3
   prostaglandin H2 → prostaglandin E2  (cytosol)
   Genes: PTGES3 or PTGES2 or PTGES
   Evidence: PMID 10922363 Closed in the default model.

21. MAR01330, EC 5.3.99.2
   prostaglandin H2 → prostaglandin D2  (cytosol)
   Genes: PTGDS or HPGDS Closed in the default model.

22. MAR01329, EC 1.1.1.188
   H+ + NADPH + prostaglandin D2 → NADP+ + prostaglandin F2alpha  (cytosol)
   Genes: AKR1C3 Closed in the default model.

23. MAR01326, EC 1.1.1.188
   NADP+ + prostaglandin F2alpha → H+ + NADPH + prostaglandin H2  (cytosol)
   Genes: AKR1C3
   Evidence: PMID 12543809, 7948008 Closed in the default model.

24. MAR01327, EC 1.1.1.184, 1.1.1.189
   NADP+ + prostaglandin F2alpha → H+ + NADPH + prostaglandin E2  (cytosol)
   Genes: DHRS4 or CBR1 or CBR3 or AKR1C3 Closed in the default model.

25. MAR01336
   15-dehydro-prostaglandin D2 + H+ + NADPH ⇌ NADP+ + prostaglandin D2  (cytosol)

26. MAR01338
   15-deoxy-delta-12,14-PGD2 + H2O ⇌ prostaglandin D2  (cytosol)

27. MAR01383
   9-deoxy-delta12-PGD2 + H2O ⇌ 2 H+ + prostaglandin D2  (cytosol)
   Evidence: PMID 9755286

28. MAR01333
   H2O + prostaglandin J2 ⇌ prostaglandin D2  (endoplasmic reticulum)
   Evidence: PMID 9755286, 10200320, 10200320, 11786541, 8521498, 8521498, 11786541

29. MAR01334
   15-deoxy-PGD2 + H2O → prostaglandin D2  (cytosol)
   Evidence: PMID 8521498, 11786541 Closed in the default model.

30. MAR01335
   delta-12-prostaglandin J2 + H2O → prostaglandin D2  (endoplasmic reticulum)
   Evidence: PMID 9755286 Closed in the default model.

31. MAR01337
   13,14-dihydro-15-keto-PGD2 ⇌ 15-dehydro-prostaglandin D2 + 2 H+  (cytosol)

32. MAR01339, EC 5.3.99.5
   12(S)-HHT + H+ + malonic-dialdehyde → prostaglandin H2  (cytosol)
   Genes: TBXAS1
   Evidence: PMID 6812567, 6440597, 11097184, 6440597 Closed in the default model.

33. MAR01344, EC 1.1.1.141
   15-oxo-prostaglandin E2-glyceryl ester + H+ + NADPH ⇌ NADP+ + prostaglandin-PGE2-glyceryl ester  (cytosol)
   Genes: HPGD

34. MAR01345
   H2O + prostaglandin-PGB2-glyceryl ester ⇌ prostaglandin-PGE2-glyceryl ester  (cytosol)
   Evidence: PMID 11447235

35. MAR01347, EC 3.5.1.99
   2-arachidonoylglycerol + H2O → arachidonate + glycerol + H+  (cytosol)
   Genes: FAAH
   Evidence: PMID 12023533, 11585048 Closed in the default model.

36. MAR01346, EC 3.5.1.99
   arachidonate + ethanolamine → anandamide + H2O  (cytosol)
   Genes: FAAH
   Evidence: PMID 11585048, 12023533, 12060782, 11585048

37. MAR01364
   arachidonate + O2- → 12-peroxy-(5Z,8Z,10E,14Z)-eicosatetraenoate + H+  (cytosol)
   Evidence: PMID 2123555 Closed in the default model.

38. MAR01365
   12-peroxy-(5Z,8Z,10E,14Z)-eicosatetraenoate + ascorbate + O2 → 11,15-cyclo-12,14-cycloperoxy-8-hydroperoxy-(5Z,9E)-eicosadienoate + monodehydroascorbate  (cytosol)
   Evidence: PMID 2123555

39. MAR01366
   11,15-cyclo-12,14-cycloperoxy-8-hydroperoxy-(5Z,9E)-eicosadienoate + 4 H+ ⇌ 11,15-cyclo-8,12,14-trihydroxy-(5Z,9E)-eicosadienoic acid + H2O  (cytosol)
   Evidence: PMID 2123555

40. MAR01350, EC 1.14.99.1
   2-arachidonoylglycerol + O2 → 12-hydroperoxyeicosatetraenoate-glyceryl-ester  (cytosol)
   Genes: PTGS2 or PTGS1
   Evidence: PMID 12244105

41. MAR01370, EC 2.5.1.18
   GSH + prostaglandin A2 ⇌ S-(PGA2)-glutathione  (cytosol)
   Genes: MGST1 or GSTO2 or GSTP1 or MGST2 or GSTT2 or GSTZ1 or GSTT2B or GSTM1 or GSTM5 or GSTM3 or MGST3 or PTGES or GSTO1 or HPGDS or GSTM4 or GSTA4 or GSTA3 or GSTA5 or GSTK1 or GSTM2 or GSTA1 or GSTA2
   Evidence: PMID 9755286

42. MAR01374
   15-deoxy-delta-12,14-PGJ2 + H2O ⇌ delta-12-prostaglandin J2  (cytosol)

43. MAR01373
   delta-12-prostaglandin J2 ⇌ prostaglandin J2  (cytosol)

44. MAR01332
   H2O + prostaglandin J2 → prostaglandin D2  (cytosol)
   Evidence: PMID 9755286, 10200320, 10200320, 11786541, 8521498, 8521498, 11786541 Closed in the default model.

45. MAR01367, EC 1.1.1.188, 2.5.1.18
   GSH + prostaglandin J2 ⇌ S-(PGJ2)-glutathione  (cytosol)
   Genes: MGST1 or GSTO2 or GSTP1 or MGST2 or GSTT2 or GSTZ1 or GSTT2B or GSTM1 or GSTM5 or GSTM3 or MGST3 or PTGES or GSTO1 or HPGDS or GSTM4 or GSTA4 or GSTA3 or GSTA5 or AKR1C3 or GSTK1 or GSTM2 or GSTA1 or GSTA2
   Evidence: PMID 9755286, 9755286

46. MAR01379, EC 2.5.1.18
   delta-12-prostaglandin J2 + GSH ⇌ S-(9-deoxy-delta9,12-PGD2)-glutathione  (cytosol)
   Genes: MGST1 or GSTO2 or GSTP1 or MGST2 or GSTT2 or GSTZ1 or GSTT2B or GSTM1 or GSTM5 or GSTM3 or MGST3 or PTGES or GSTO1 or HPGDS or GSTM4 or GSTA4 or GSTA3 or GSTA5 or GSTK1 or GSTM2 or GSTA1 or GSTA2
   Evidence: PMID 9755286

47. MAR01382, EC 1.1.1.188
   H+ + NADPH + S-(9-deoxy-delta9,12-PGD2)-glutathione ⇌ NADP+ + S-(11-OH-9-deoxy-delta9,12-PGD2)-glutathione  (cytosol)
   Genes: AKR1C3
   Evidence: PMID 9755286

48. MAR01375
   15-deoxy-prostaglandin J2 + H2O → prostaglandin J2  (cytosol)
   Evidence: PMID 10200320, 8521498, 11786541 Closed in the default model.

49. MAR01376
   15-deoxy-prostaglandin J2 + H2O → delta-12-prostaglandin J2  (cytosol)
   Evidence: PMID 11786541, 8521498, 11786541, 8521498 Closed in the default model.

50. MAR01384, EC 2.5.1.18
   9-deoxy-delta12-PGD2 + GSH ⇌ S-(9-deoxy-delta12-PGD2)-glutathione  (cytosol)
   Genes: MGST1 or GSTO2 or GSTP1 or MGST2 or GSTT2 or GSTZ1 or GSTT2B or GSTM1 or GSTM5 or GSTM3 or MGST3 or PTGES or GSTO1 or HPGDS or GSTM4 or GSTA4 or GSTA3 or GSTA5 or GSTK1 or GSTM2 or GSTA1 or GSTA2
   Evidence: PMID 9755286

51. MAR01387, EC 1.1.1.188
   H+ + NADPH + S-(9-deoxy-delta12-PGD2)-glutathione ⇌ NADP+ + S-(11-hydroxy-9-deoxy-delta12-PGD2)-glutathione  (cytosol)
   Genes: AKR1C3
   Evidence: PMID 9755286

52. MAR01388, EC 1.13.11.33
   dihomo-gamma-linolenate + O2 → 15-HpETrE  (cytosol)
   Genes: ALOX15 or ALOX15B

53. MAR01389
   15(S)-HETrE + H2O ⇌ 15-HpETrE + 2 H+  (cytosol)
   Evidence: PMID 10617998, 1329675

54. MAR01390, EC 1.14.99.1
   dihomo-gamma-linolenate + 2 O2 → prostaglandin G1  (cytosol)
   Genes: PTGS2 or PTGS1
   Evidence: PMID 9115911, 9732298 Closed in the default model.

55. MAR01391, EC 1.14.99.1
   dihomo-gamma-linolenate + 2 O2 → prostaglandin G1  (endoplasmic reticulum)
   Genes: PTGS2 or PTGS1
   Evidence: PMID 9115911, 9732298

56. MAR01393, EC 1.14.99.1
   2 H+ + prostaglandin G1 ⇌ H2O + prostaglandin H1  (endoplasmic reticulum)
   Genes: PTGS2 or PTGS1

57. MAR01395, EC 4.2.1.-
   H2O + prostaglandin A1 → prostaglandin E1  (cytosol)
   Genes: RPP14 or SCARF2
   Evidence: PMID 234423 Closed in the default model.

58. MAR01394, EC 5.3.99.3
   prostaglandin E1 → prostaglandin H1  (cytosol)
   Genes: PTGES3 or PTGES2 or PTGES
   Evidence: PMID 9732298, 9115911 Closed in the default model.

59. MAR01398, EC 2.5.1.18
   GSH + prostaglandin A1 ⇌ S-(PGA1)-glutathione  (cytosol)
   Genes: MGST1 or GSTO2 or GSTP1 or MGST2 or GSTT2 or GSTZ1 or GSTT2B or GSTM1 or GSTM5 or GSTM3 or MGST3 or PTGES or GSTO1 or HPGDS or GSTM4 or GSTA4 or GSTA3 or GSTA5 or GSTK1 or GSTM2 or GSTA1 or GSTA2
   Evidence: PMID 9755286

60. MAR01401, EC 5.3.3.9
   prostaglandin A1 → prostaglandin C1  (cytosol)
   Evidence: PMID 234423 Closed in the default model.

61. MAR01402, EC 5.3.3.9
   prostaglandin B1 → prostaglandin C1  (cytosol)
   Evidence: PMID 234423 Closed in the default model.